# Folate biosynthesis - Buchnera aphidicola APS (Acyrthosiphon pisum)
KEGG pathway buc00790
Organism: Buchnera aphidicola APS (Acyrthosiphon pisum) (Prokaryotes > Bacteria > Enterobacteria > Buchnera)
Projected from a reference pathway through KEGG orthologs, so not all of it need apply to this organism.
Class: Metabolism > Metabolism of cofactors and vitamins

## Reactions
* Dihydropteroate => Dihydrofolate. ATP + Dihydropteroate + L-Glutamate <=> ADP + Orthophosphate + Dihydrofolate (R02237, EC 6.3.2.12, 6.3.2.17). Catalysed by dihydrofolate synthase / folylpolyglutamate synthase: folC (BU167).
* Dihydrofolate <=> Tetrahydrofolate. Tetrahydrofolate + NAD+ <=> Dihydrofolate + NADH + H+ (R00936, EC 1.5.1.3). Catalysed by dihydrofolate reductase: folA (BU143).
* Dihydrofolate <=> Tetrahydrofolate. Tetrahydrofolate + NADP+ <=> Dihydrofolate + NADPH + H+ (R00939, EC 1.5.1.3). Catalysed by dihydrofolate reductase: folA.
* GTP => 2,5-Diamino-6-(5-phospho-D-ribosylamino)pyrimidin-4(3H)-one. GTP + 4 H2O <=> Formate + 2,5-Diamino-6-(5-phospho-D-ribosylamino)pyrimidin-4(3H)-one + 2 Orthophosphate (R00425, EC 3.5.4.25). Catalysed by GTP cyclohydrolase II: ribA (BU271).
* Dihydrofolate <=> Folate. Dihydrofolate + NAD+ <=> Folate + NADH + H+ (R02235, EC 1.5.1.3). Catalysed by dihydrofolate reductase: folA.
* Folate => Tetrahydrofolate. Tetrahydrofolate + 2 NAD+ <=> Folate + 2 NADH + 2 H+ (R00937, EC 1.5.1.3). Catalysed by dihydrofolate reductase: folA.
* Tetrahydrofolate <=> THF-L-glutamate. ATP + Tetrahydrofolate + L-Glutamate <=> ADP + Orthophosphate + THF-L-glutamate (R00942, EC 6.3.2.17). Catalysed by dihydrofolate synthase / folylpolyglutamate synthase: folC.
* Folate => Tetrahydrofolate. Tetrahydrofolate + 2 NADP+ <=> Folate + 2 NADPH + 2 H+ (R00940, EC 1.5.1.3). Catalysed by dihydrofolate reductase: folA.
* Dihydrofolate <=> Folate. Dihydrofolate + NADP+ <=> Folate + NADPH + H+ (R02236, EC 1.5.1.3). Catalysed by dihydrofolate reductase: folA.
* 7,8-Dihydrobiopterin => Tetrahydrobiopterin. Tetrahydrobiopterin + NADP+ <=> 7,8-Dihydrobiopterin + NADPH + H+ (R11765, EC 1.5.1.3). Catalysed by dihydrofolate reductase: folA.
* THF-polyglutamate <=> THF-polyglutamate. ATP + THF-polyglutamate(n) + L-Glutamate <=> ADP + Orthophosphate + THF-polyglutamate(n+1) (R04241, EC 6.3.2.17). Catalysed by dihydrofolate synthase / folylpolyglutamate synthase: folC.

## Compounds on the reference map, across all species
GTP; Tetrahydrofolate; 5-Phospho-alpha-D-ribose 1-diphosphate; 4-Hydroxybenzoate; Chorismate; Glycolaldehyde; Dihydrobiopterin; Tetrahydrobiopterin; Dihydrofolate; Folate; 4-Aminobenzoate; Sepiapterin; Dihydropteroate; 5,6,7,8-Tetrahydromethanopterin; 6-(Hydroxymethyl)-7,8-dihydropterin; 2,5-Diamino-6-(5-phospho-D-ribosylamino)pyrimidin-4(3H)-one; Pyrimidodiazepine; 7,8-Dihydrobiopterin; THF-polyglutamate; 6-Pyruvoyltetrahydropterin; 6-Lactoyl-5,6,7,8-tetrahydropterin; 6-Hydroxymethyl-7,8-dihydropterin diphosphate; 7,8-Dihydroneopterin; 7,8-Dihydroneopterin 3'-triphosphate; Formamidopyrimidine nucleoside triphosphate; 2,5-Diaminopyrimidine nucleoside triphosphate; Molybdopterin; Dihydroneopterin phosphate; Neopterin; 7,8-Dihydromethanopterin; 2,5-Diamino-6-(5'-triphosphoryl-3',4'-trihydroxy-2'-oxopentyl)-amino-4-oxopyrimidine; Biopterin; THF-L-glutamate; 4-Amino-4-deoxychorismate; 4a-Hydroxytetrahydrobiopterin; 7-Cyano-7-carbaguanine; 7-Aminomethyl-7-carbaguanine; Molybdoenzyme molybdenum cofactor; Precursor Z; Tetrahydrosarcinapterin; Adenylated molybdopterin; Guanylyl molybdenum cofactor; 6-Carboxy-5,6,7,8-tetrahydropterin; 7-Carboxy-7-carbaguanine; L-threo-Tetrahydrobiopterin; 4-(beta-D-Ribofuranosyl)aniline 5'-phosphate; N-[(7,8-Dihydropterin-6-yl)methyl]-4-(beta-D-ribofuranosyl)aniline 5'-phosphate; 7,8-Dihydroneopterin 2'-phosphate; 7,8-Dihydroneopterin 2',3'-cyclic phosphate; 5,6,7,8-Tetrahydromonapterin; 7,8-Dihydromonapterin; 7,8-Dihydroxanthopterin; 7,8-Dihydromonapterin 3'-triphosphate; 4-(beta-D-Ribofuranosyl)phenol 5'-phosphate; (8S)-3',8-Cyclo-7,8-dihydroguanosine 5'-triphosphate; Cytidylyl molybdenum cofactor; Thio-molybdenum cofactor; 6-(1'-Hydroxy-2'-oxopropyl)-tetrahydropterin

## Related pathways
* Purine metabolism; Phenylalanine, tyrosine and tryptophan biosynthesis; One carbon pool by folate; Methane metabolism
